akk_GCF_000020225.1 (Zhangjyfree/fast-mic-manuscript): photorespiration II
Organism: an organism or community that the file does not name
6 reactions and 4 genes.

reaction | equation | compartment | EC | gene rule | PMID
Glycolate:NAD+ oxidoreductase | NAD + Glycolate → H+ + Glyoxalate + NADH | cytosol | 1.1.1.29 | - | -
D-Glycerate:NAD+ 2-oxidoreductase | NAD + Glycerate ⇌ H+ + NADH + Hydroxypyruvate | cytosol | 1.1.1.29 | - | -
2-Phospho-D-glycerate 2,3-phosphomutase | 2-Phospho-D-glycerate ⇌ 3-Phosphoglycerate | cytosol | 5.4.2.12 | NC_010655_1_311 or NC_010655_1_776 | -
5,10-Methylenetetrahydrofolate:glycine hydroxymethyltransferase | H2O + Glycine + 5-10-Methylenetetrahydrofolate ⇌ L-Serine + Tetrahydrofolate | cytosol | 2.1.2.1 | NC_010655_1_1633 | -
5,10-methylenetetrahydromethanopterin:glycine hydroxymethyltransferase | L-Serine + H4MPT → H2O + Glycine + 5,10-Methylenetetrahydromethanopterin | cytosol | 2.1.2.1 | NC_010655_1_1633 | - Closed in the default model.
glycine synthase | NAD + Glycine + Tetrahydrofolate → CO2 + NH3 + NADH + 5-10-Methylenetetrahydrofolate | cytosol | 1.4.4.2 | NC_010655_1_451 | -

Genes: NC_010655_1_1633, NC_010655_1_451, NC_010655_1_311, NC_010655_1_776